# Microbial metabolism in diverse environments - Caulobacter sp. NIBR1757 (part 2 of 2)
KEGG pathway caub01120
Organism: Caulobacter sp. NIBR1757 (Prokaryotes > Bacteria > Alphaproteobacteria > Caulobacter)
Genes are placed on KEGG's reference pathway by orthology. The organism may not use every step.
Only part of this genome's gene assignments is listed here.

Further reactions:
  L-Glutamate <=> L-Glutamine. 2 L-Glutamate + NADP+ <=> L-Glutamine + 2-Oxoglutarate + NADPH + H+ (R00114, EC 1.4.1.13). Catalysed by glutamate synthase (NADPH) large chain: gltB; glutamate synthase (NADPH) small chain: gltD.
  L-Glutamate <=> 2-Oxoglutarate. L-Glutamate + NAD+ + H2O <=> 2-Oxoglutarate + Ammonia + NADH + H+ (R00243, EC 1.4.1.2). Catalysed by glutamate dehydrogenase: gdh (AMEJIAPC_03944).
  2-Oxoglutarate <=> Succinyl-CoA. 2-Oxoglutarate + CoA + NAD+ <=> Succinyl-CoA + CO2 + NADH + H+ (R08549, EC 1.2.1.105). Catalysed by 2-oxoglutarate dehydrogenase E1 component: sucA (AMEJIAPC_03999); dihydrolipoyl dehydrogenase: lpd3_1, lpd3_2; 2-oxoglutarate dehydrogenase E2 component (dihydrolipoamide succinyltransferase): sucB (AMEJIAPC_04000).
  L-Glutamate <=> L-Glutamyl-tRNA(Glu). tRNA(Glu) + L-Glutamate + ATP <=> L-Glutamyl-tRNA(Glu) + Diphosphate + AMP (R05578, EC 6.1.1.17). Catalysed by glutamyl-tRNA synthetase: gltX_2 (AMEJIAPC_03585).
  (S)-4-Amino-5-oxopentanoate <=> 5-Aminolevulinate. 5-Aminolevulinate <=> (S)-4-Amino-5-oxopentanoate (R02272, EC 5.4.3.8). Catalysed by glutamate-1-semialdehyde 2,1-aminomutase: fumI (AMEJIAPC_00943).
  5-Aminolevulinate <=> Porphobilinogen. 2 5-Aminolevulinate <=> Porphobilinogen + 2 H2O (R00036, EC 4.2.1.24). Catalysed by porphobilinogen synthase: hemB (AMEJIAPC_01808).
  Porphobilinogen <=> Hydroxymethylbilane. 4 Porphobilinogen + H2O <=> Hydroxymethylbilane + 4 Ammonia (R00084, EC 2.5.1.61). Catalysed by hydroxymethylbilane synthase: hemC (AMEJIAPC_00180).
  Uroporphyrinogen III <=> Precorrin 2. 2 S-Adenosyl-L-methionine + Uroporphyrinogen III <=> 2 S-Adenosyl-L-homocysteine + Precorrin 2 (R03194, EC 2.1.1.107). Catalysed by uroporphyrin-III C-methyltransferase: cysG_1 (AMEJIAPC_02939).
  Isocitrate <=> Glyoxylate. Isocitrate <=> Succinate + Glyoxylate (R00479, EC 4.1.3.1). Catalysed by isocitrate/methylisocitrate lyase: aceA (AMEJIAPC_00431).
  3-Phospho-D-glycerate <=> 3-Phosphonooxypyruvate. 3-Phospho-D-glycerate + NAD+ <=> 3-Phosphonooxypyruvate + NADH + H+ (R01513, EC 1.1.1.95). Catalysed by D-3-phosphoglycerate dehydrogenase / 2-oxoglutarate reductase: serA (AMEJIAPC_04182).
  D-Ribose 5-phosphate <=> 5-Phospho-alpha-D-ribose 1-diphosphate. ATP + D-Ribose 5-phosphate <=> AMP + 5-Phospho-alpha-D-ribose 1-diphosphate (R01049, EC 2.7.6.1). Catalysed by ribose-phosphate pyrophosphokinase: prs (AMEJIAPC_01188).
  D-Lysine <=> 6-Amino-2-oxohexanoate. D-Lysine + 2-Oxo acid <=> 6-Amino-2-oxohexanoate + D-Amino acid (R02851, EC 2.6.1.21). Catalysed by D-alanine transaminase: dat_1 (AMEJIAPC_02300).
  L-Serine <=> O-Acetyl-L-serine. L-Serine + Acetyl-CoA <=> O-Acetyl-L-serine + CoA (R00586, EC 2.3.1.30). Catalysed by serine O-acetyltransferase: cysE_1 (AMEJIAPC_00648), cysE_2 (AMEJIAPC_02047).
  Hydrogen sulfide + O-Acetyl-L-serine <=> Acetate + L-Cysteine. O-Acetyl-L-serine + Hydrogen sulfide <=> L-Cysteine + Acetate (R00897, EC 2.5.1.47). Catalysed by cysteine synthase: cysK (AMEJIAPC_01783), cysK1 (AMEJIAPC_04221).
  L-Serine <=> 5,10-Methylenetetrahydromethanopterin. L-Serine + 5,6,7,8-Tetrahydromethanopterin <=> 5,10-Methylenetetrahydromethanopterin + Glycine + H2O (R09099, EC 2.1.2.1). Catalysed by glycine hydroxymethyltransferase: glyA2.
  2-Phospho-D-glycerate <=> 3-Phospho-D-glycerate (R01518, EC 5.4.2.11). Catalysed by 2,3-bisphosphoglycerate-dependent phosphoglycerate mutase: gpmA (AMEJIAPC_03064).
  alpha-D-Glucose 6-phosphate <=> beta-D-Fructose 6-phosphate (R02740, EC 5.3.1.9). Catalysed by glucose-6-phosphate isomerase: pgi.
  Homogentisate <=> 4-Maleylacetoacetate. Homogentisate + Oxygen <=> 4-Maleylacetoacetate (R02519, EC 1.13.11.5). Catalysed by homogentisate 1,2-dioxygenase: hmgA (AMEJIAPC_01929).
  4-Maleylacetoacetate <=> 4-Fumarylacetoacetate (R03181, EC 5.2.1.2). Catalysed by maleylacetoacetate isomerase: nagL (AMEJIAPC_00224).
  4-Hydroxybenzoate <=> Phenol. 4-Hydroxybenzoate <=> Phenol + CO2 (R01238, EC 4.1.1.61). Catalysed by flavin prenyltransferase: ubiX (AMEJIAPC_00924).
  S-Formylglutathione <=> Formate. S-Formylglutathione + H2O <=> Formate + Glutathione (R00527, EC 3.1.2.12). Catalysed by S-formylglutathione hydrolase: fghA (AMEJIAPC_02148).
  2-Dehydro-3-deoxy-D-gluconate <=> (4S)-4,6-Dihydroxy-2,5-dioxohexanoate. 2-Dehydro-3-deoxy-D-gluconate + NAD+ <=> (4S)-4,6-Dihydroxy-2,5-dioxohexanoate + NADH + H+ (R01542, EC 1.1.1.127). Catalysed by 2-dehydro-3-deoxy-D-gluconate 5-dehydrogenase: kduD (AMEJIAPC_02618).
  L-Aspartate 4-semialdehyde <=> (2S,4S)-4-Hydroxy-2,3,4,5-tetrahydrodipicolinate. L-Aspartate 4-semialdehyde + Pyruvate <=> (2S,4S)-4-Hydroxy-2,3,4,5-tetrahydrodipicolinate + H2O (R10147, EC 4.3.3.7). Catalysed by 4-hydroxy-tetrahydrodipicolinate synthase: dapA (AMEJIAPC_02571).
  Pimeloyl-CoA <=> 6-Carboxyhex-2-enoyl-CoA. Pimeloyl-CoA + NAD+ <=> 6-Carboxyhex-2-enoyl-CoA + NADH + H+ (R05311, EC 1.3.1.62). Catalysed by pimeloyl-CoA dehydrogenase small subunit: carC (AMEJIAPC_02713).
  3-Hydroxypimeloyl-CoA <=> 3-Oxopimeloyl-CoA. 3-Hydroxypimeloyl-CoA + NAD+ <=> 3-Oxopimeloyl-CoA + NADH + H+ (R05305, EC 1.1.1.35). Catalysed by 3-hydroxyacyl-CoA dehydrogenase: fadJ.
  3-Oxopimeloyl-CoA <=> Glutaryl-CoA. 3-Oxopimeloyl-CoA + CoA <=> Glutaryl-CoA + Acetyl-CoA (R05586, EC 2.3.1.16). Catalysed by acetyl-CoA acyltransferase: fadA_1, fadA5, fadA_2, fadA_3.
  Xanthine <=> Urate. Xanthine + NAD+ + H2O <=> Urate + NADH + H+ (R02103, EC 1.17.1.4). Catalysed by xanthine dehydrogenase YagR molybdenum-binding subunit: paoC (AMEJIAPC_02857); xanthine dehydrogenase YagS FAD-binding subunit: paoB (AMEJIAPC_02858).
  5-Hydroxyisourate <=> 5-Hydroxy-2-oxo-4-ureido-2,5-dihydro-1H-imidazole-5-carboxylate. 5-Hydroxyisourate + H2O <=> 5-Hydroxy-2-oxo-4-ureido-2,5-dihydro-1H-imidazole-5-carboxylate (R06601, EC 3.5.2.17). Catalysed by 5-hydroxyisourate hydrolase: pucM (AMEJIAPC_03705).
  Allantoate <=> (S)-Ureidoglycolate + Urea. Allantoate + H2O <=> (S)-Ureidoglycolate + Urea (R02422, EC 3.5.3.4). Catalysed by allantoicase: alc (AMEJIAPC_03702).
  Urea <=> HCO3- + Ammonia. Urea + 2 H2O <=> HCO3- + 2 Ammonia (R13420, EC 3.5.1.5). Catalysed by urease subunit alpha: ureC1 (AMEJIAPC_03695); urease subunit beta: ureB1 (AMEJIAPC_03694); urease subunit gamma: ureA1 (AMEJIAPC_03692).
  Ammonia <=> L-Glutamine. ATP + L-Glutamate + Ammonia <=> ADP + Orthophosphate + L-Glutamine (R00253, EC 6.3.1.2). Catalysed by glutamine synthetase: glnA (AMEJIAPC_02444).
  Acrylic acid <=> Acrylamide. Acrylic acid + Ammonia <=> Acrylamide + H2O (R05551, EC 3.5.1.4). Catalysed by amidase: gatA_1 (AMEJIAPC_01598), amiC_1 (AMEJIAPC_01973), gatA_3 (AMEJIAPC_02284).
  3'-Phosphoadenylyl sulfate <=> Adenylyl sulfate. 3'-Phosphoadenylyl sulfate + H2O <=> Adenylyl sulfate + Orthophosphate (R00508, EC 3.1.3.7). Catalysed by 3'(2'), 5'-bisphosphate nucleotidase: cysQ_1 (AMEJIAPC_00323).
  O-Succinyl-L-homoserine + Hydrogen sulfide <=> L-Homocysteine + Succinate (R01288, EC 2.5.1.-). Catalysed by O-succinylhomoserine sulfhydrylase: metZ (AMEJIAPC_02059).
  Thiosulfate <=> Sulfite. Thiosulfate + Cyanide ion <=> Sulfite + Thiocyanate (R01931, EC 2.8.1.1). Catalysed by thiosulfate/3-mercaptopyruvate sulfurtransferase: sseA (AMEJIAPC_01782).
  D-Glucose 1-phosphate <=> UDP-glucose. UTP + D-Glucose 1-phosphate <=> Diphosphate + UDP-glucose (R00289, EC 2.7.7.9). Catalysed by UTP--glucose-1-phosphate uridylyltransferase: gtaB (AMEJIAPC_03080).
  UDP-glucose <=> UDP-glucuronate. UDP-glucose + H2O + 2 NAD+ <=> UDP-glucuronate + 2 NADH + 2 H+ (R00286, EC 1.1.1.22). Catalysed by UDPglucose 6-dehydrogenase: rkpK (AMEJIAPC_03072).
  O-Phospho-L-serine <=> L-Serine. O-Phospho-L-serine + H2O <=> L-Serine + Orthophosphate (R00582, EC 3.1.3.3). Catalysed by phosphoserine phosphatase: serB (AMEJIAPC_01323).
  Ethanol <=> Acetaldehyde. Ethanol + NAD+ <=> Acetaldehyde + NADH + H+ (R00754, EC 1.1.1.1). Catalysed by alcohol dehydrogenase, propanol-preferring: adhA (AMEJIAPC_02262); alcohol / (R,R)-butanediol / aldehyde dehydrogenase: adh_2.
  D-Fructose 1-phosphate <=> Glycerone phosphate. D-Fructose 1-phosphate <=> Glycerone phosphate + D-Glyceraldehyde (R02568, EC 4.1.2.13). Catalysed by fructose-bisphosphate aldolase, class II: fda.
  beta-D-Glucose <=> D-Glucono-1,5-lactone. beta-D-Glucose + NAD+ <=> D-Glucono-1,5-lactone + NADH + H+ (R01520, EC 1.1.1.47). Catalysed by glucose 1-dehydrogenase: gno_1 (AMEJIAPC_01956).
  beta-D-Glucose <=> D-Glucono-1,5-lactone. beta-D-Glucose + NADP+ <=> D-Glucono-1,5-lactone + NADPH + H+ (R01521, EC 1.1.1.47). Catalysed by glucose 1-dehydrogenase: gno_1.
  beta-D-Glucose <=> beta-D-Glucose 6-phosphate. ATP + beta-D-Glucose <=> ADP + beta-D-Glucose 6-phosphate (R01600, EC 2.7.1.2). Catalysed by glucokinase: glk (AMEJIAPC_01523).
  alpha-D-Glucose <=> alpha-D-Glucose 6-phosphate. ATP + alpha-D-Glucose <=> ADP + alpha-D-Glucose 6-phosphate (R01786, EC 2.7.1.2). Catalysed by glucokinase: glk.
  D-Glucose 1-phosphate <=> alpha-D-Glucose 6-phosphate (R00959, EC 5.4.2.2). Catalysed by phosphomannomutase / phosphoglucomutase: algC (AMEJIAPC_03071).
  myo-Inositol <=> 2,4,6/3,5-Pentahydroxycyclohexanone. myo-Inositol + NAD+ <=> 2,4,6/3,5-Pentahydroxycyclohexanone + NADH + H+ (R01183, EC 1.1.1.18). Catalysed by myo-inositol 2-dehydrogenase / D-chiro-inositol 1-dehydrogenase: iolG_3 (AMEJIAPC_03006), iolG_4 (AMEJIAPC_03007).
  2,4,6/3,5-Pentahydroxycyclohexanone <=> 3D-3,5/4-Trihydroxycyclohexane-1,2-dione. 2,4,6/3,5-Pentahydroxycyclohexanone <=> 3D-3,5/4-Trihydroxycyclohexane-1,2-dione + H2O (R02782, EC 4.2.1.44). Catalysed by inosose dehydratase: iolE_2 (AMEJIAPC_03002).
  2-Deoxy-5-keto-D-gluconic acid <=> 2-Deoxy-5-keto-D-gluconic acid 6-phosphate. 2-Deoxy-5-keto-D-gluconic acid + ATP <=> 2-Deoxy-5-keto-D-gluconic acid 6-phosphate + ADP (R05661, EC 2.7.1.92). Catalysed by 5-dehydro-2-deoxygluconokinase: iolC_2 (AMEJIAPC_03004).
  Pyridoxamine <=> Pyridoxal. Pyridoxamine + H2O + Oxygen <=> Pyridoxal + Ammonia + Hydrogen peroxide (R01710, EC 1.4.3.5). Catalysed by pyridoxamine 5'-phosphate oxidase: pdxH (AMEJIAPC_03212).
  Pyridoxine <=> Pyridoxal. Pyridoxine + Oxygen <=> Pyridoxal + Hydrogen peroxide (R01711, EC 1.4.3.5). Catalysed by pyridoxamine 5'-phosphate oxidase: pdxH.
  L-Homoserine <=> O-Phospho-L-homoserine. ATP + L-Homoserine <=> ADP + O-Phospho-L-homoserine (R01771, EC 2.7.1.39). Catalysed by homoserine kinase type II: thrB (AMEJIAPC_03918).
  O-Phospho-L-homoserine <=> L-Threonine. O-Phospho-L-homoserine + H2O <=> L-Threonine + Orthophosphate (R01466, EC 4.2.3.1). Catalysed by threonine synthase: thrC (AMEJIAPC_00827).
  L-Threonine <=> Glycine. L-Threonine <=> Glycine + Acetaldehyde (R00751, EC 4.1.2.48). Catalysed by threonine aldolase: ltaE (AMEJIAPC_00929).
  L-Homoserine <=> L-Aspartate 4-semialdehyde. L-Homoserine + NAD+ <=> L-Aspartate 4-semialdehyde + NADH + H+ (R01773, EC 1.1.1.3). Catalysed by homoserine dehydrogenase: hom (AMEJIAPC_01761).
  L-Homoserine <=> L-Aspartate 4-semialdehyde. L-Homoserine + NADP+ <=> L-Aspartate 4-semialdehyde + NADPH + H+ (R01775, EC 1.1.1.3). Catalysed by homoserine dehydrogenase: hom.
  L-Homoserine <=> O-Succinyl-L-homoserine. Succinyl-CoA + L-Homoserine <=> CoA + O-Succinyl-L-homoserine (R01777, EC 2.3.1.46). Catalysed by homoserine O-acetyltransferase/O-succinyltransferase: metXA (AMEJIAPC_00459).
  N-Succinyl-LL-2,6-diaminoheptanedioate <=> LL-2,6-Diaminoheptanedioate. N-Succinyl-LL-2,6-diaminoheptanedioate + H2O <=> Succinate + LL-2,6-Diaminoheptanedioate (R02734, EC 3.5.1.18). Catalysed by succinyl-diaminopimelate desuccinylase: dapE_2 (AMEJIAPC_01016).
  LL-2,6-Diaminoheptanedioate <=> meso-2,6-Diaminoheptanedioate (R02735, EC 5.1.1.7). Catalysed by diaminopimelate epimerase: dapF (AMEJIAPC_01414).
  meso-2,6-Diaminoheptanedioate <=> L-Lysine. meso-2,6-Diaminoheptanedioate <=> L-Lysine + CO2 (R00451, EC 4.1.1.20). Catalysed by diaminopimelate decarboxylase: lysA (AMEJIAPC_01905).
  D-Allose 6-phosphate <=> D-Allulose 6-phosphate (R09030, EC 5.3.1.6). Catalysed by ribose 5-phosphate isomerase B: ywlF.
  3-Hydroxy-3-(4-methylpent-3-en-1-yl)glutaryl-CoA <=> 7-Methyl-3-oxo-6-octenoyl-CoA. 3-Hydroxy-3-(4-methylpent-3-en-1-yl)glutaryl-CoA <=> 7-Methyl-3-oxo-6-octenoyl-CoA + Acetate (R08090, EC 4.1.3.4). Catalysed by hydroxymethylglutaryl-CoA lyase: ccl (AMEJIAPC_01159).
  7-Methyl-3-oxo-6-octenoyl-CoA <=> 5-Methylhex-4-enoyl-CoA + Acetyl-CoA. 7-Methyl-3-oxo-6-octenoyl-CoA + CoA <=> 5-Methylhex-4-enoyl-CoA + Acetyl-CoA (R08091, EC 2.3.1.16). Catalysed by acetyl-CoA acyltransferase: fadA_1, fadA5, fadA_2, fadA_3.
  5-Methyl-3-oxo-4-hexenoyl-CoA <=> 3-Methylcrotonyl-CoA. 5-Methyl-3-oxo-4-hexenoyl-CoA + CoA <=> 3-Methylcrotonyl-CoA + Acetyl-CoA (R08095, EC 2.3.1.16). Catalysed by acetyl-CoA acyltransferase: fadA_1, fadA5, fadA_2, fadA_3.
  O-Phospho-L-serine <=> 3-Phosphonooxypyruvate. O-Phospho-L-serine + 2-Oxoglutarate <=> 3-Phosphonooxypyruvate + L-Glutamate (R04173, EC 2.6.1.52). Catalysed by phosphoserine aminotransferase: serC (AMEJIAPC_04181).
  2,3,4,5-Tetrahydrodipicolinate <=> (2S,4S)-4-Hydroxy-2,3,4,5-tetrahydrodipicolinate. 2,3,4,5-Tetrahydrodipicolinate + NAD+ + H2O <=> (2S,4S)-4-Hydroxy-2,3,4,5-tetrahydrodipicolinate + NADH + H+ (R04198, EC 1.17.1.8). Catalysed by 4-hydroxy-tetrahydrodipicolinate reductase: dapB (AMEJIAPC_00343).
  2,3,4,5-Tetrahydrodipicolinate <=> (2S,4S)-4-Hydroxy-2,3,4,5-tetrahydrodipicolinate. 2,3,4,5-Tetrahydrodipicolinate + NADP+ + H2O <=> (2S,4S)-4-Hydroxy-2,3,4,5-tetrahydrodipicolinate + NADPH + H+ (R04199, EC 1.17.1.8). Catalysed by 4-hydroxy-tetrahydrodipicolinate reductase: dapB.
  2,3,4,5-Tetrahydrodipicolinate <=> N-Succinyl-2-L-amino-6-oxoheptanedioate. Succinyl-CoA + 2,3,4,5-Tetrahydrodipicolinate + H2O <=> CoA + N-Succinyl-2-L-amino-6-oxoheptanedioate (R04365, EC 2.3.1.117). Catalysed by 2,3,4,5-tetrahydropyridine-2,6-dicarboxylate N-succinyltransferase: dapD (AMEJIAPC_01019).
  N-Succinyl-LL-2,6-diaminoheptanedioate <=> N-Succinyl-2-L-amino-6-oxoheptanedioate. N-Succinyl-LL-2,6-diaminoheptanedioate + 2-Oxoglutarate <=> N-Succinyl-2-L-amino-6-oxoheptanedioate + L-Glutamate (R04475, EC 2.6.1.17). Catalysed by acetylornithine/N-succinyldiaminopimelate aminotransferase: argD (AMEJIAPC_01347); N-succinyldiaminopimelate aminotransferase: ybdL (AMEJIAPC_03960).
  1,2-Dichloroethane <=> 2-Chloroethanol. 1,2-Dichloroethane + H2O <=> 2-Chloroethanol + Hydrochloric acid (R05284, EC 3.8.1.5). Catalysed by haloalkane dehalogenase: dhmA_2 (AMEJIAPC_01433).
  Chloroacetaldehyde <=> Chloroacetic acid. Chloroacetaldehyde + NAD+ + H2O <=> Chloroacetic acid + NADH + H+ (R05286, EC 1.2.1.3). Catalysed by aldehyde dehydrogenase (NAD+): ald_2.
  trans-1,3-Dichloropropene <=> trans-3-Chloro-2-propene-1-ol. trans-1,3-Dichloropropene + H2O <=> trans-3-Chloro-2-propene-1-ol + Hydrochloric acid (R05367, EC 3.8.1.5). Catalysed by haloalkane dehalogenase: dhmA_2.
  trans-3-Chloro-2-propene-1-ol <=> trans-3-Chloroallyl aldehyde. trans-3-Chloro-2-propene-1-ol + NAD+ <=> trans-3-Chloroallyl aldehyde + NADH + H+ (R05233, EC 1.1.1.1). Catalysed by alcohol dehydrogenase, propanol-preferring: adhA.
  trans-3-Chloroallyl aldehyde <=> trans-3-Chloroacrylic acid. trans-3-Chloroallyl aldehyde + H2O <=> trans-3-Chloroacrylic acid + 2 H+ (R05237, EC 1.2.1.3). Catalysed by aldehyde dehydrogenase (NAD+): ald_2.
  cis-1,3-Dichloropropene <=> cis-3-Chloro-2-propene-1-ol. cis-1,3-Dichloropropene + H2O <=> cis-3-Chloro-2-propene-1-ol + Hydrochloric acid (R05368, EC 3.8.1.5). Catalysed by haloalkane dehalogenase: dhmA_2.
  cis-3-Chloro-2-propene-1-ol <=> cis-3-Chloroallyl aldehyde. cis-3-Chloro-2-propene-1-ol + NAD+ <=> cis-3-Chloroallyl aldehyde + NADH + H+ (R05234, EC 1.1.1.1). Catalysed by alcohol dehydrogenase, propanol-preferring: adhA.
  cis-3-Chloroallyl aldehyde <=> cis-3-Chloroacrylic acid. cis-3-Chloroallyl aldehyde + H2O <=> cis-3-Chloroacrylic acid + 2 H+ (R05238, EC 1.2.1.3). Catalysed by aldehyde dehydrogenase (NAD+): ald_2.
  1,3,4,6-Tetrachloro-1,4-cyclohexadiene <=> 2,4,5-Trichloro-2,5-cyclohexadiene-1-ol. 1,3,4,6-Tetrachloro-1,4-cyclohexadiene + H2O <=> 2,4,5-Trichloro-2,5-cyclohexadiene-1-ol + Hydrochloric acid (R05369, EC 3.8.1.5). Catalysed by haloalkane dehalogenase: dhmA_2.
  2,4,5-Trichloro-2,5-cyclohexadiene-1-ol <=> 2,5-Dichloro-2,5-cyclohexadiene-1,4-diol. 2,4,5-Trichloro-2,5-cyclohexadiene-1-ol + H2O <=> 2,5-Dichloro-2,5-cyclohexadiene-1,4-diol + Hydrochloric acid (R05370, EC 3.8.1.5). Catalysed by haloalkane dehalogenase: dhmA_2.
  Benzoylacetyl-CoA <=> Benzoyl-CoA. Benzoylacetyl-CoA + CoA <=> Benzoyl-CoA + Acetyl-CoA (R05506, EC 2.3.1.16). Catalysed by acetyl-CoA acyltransferase: fadA_1, fadA5, fadA_2, fadA_3.
  3-(3-Hydroxyphenyl)propanoic acid <=> 3-(2,3-Dihydroxyphenyl)propanoate. 3-(3-Hydroxyphenyl)propanoic acid + Oxygen + NADH + H+ <=> 3-(2,3-Dihydroxyphenyl)propanoate + H2O + NAD+ (R06786, EC 1.14.13.127). Catalysed by 3-(3-hydroxy-phenyl)propionate hydroxylase: tsdB.
  Phenylpropanoate <=> cis-3-(Carboxy-ethyl)-3,5-cyclo-hexadiene-1,2-diol. Phenylpropanoate + Oxygen + NADH + H+ <=> cis-3-(Carboxy-ethyl)-3,5-cyclo-hexadiene-1,2-diol + NAD+ (R06782, EC 1.14.12.19). Catalysed by 3-phenylpropionate/trans-cinnamate dioxygenase ferredoxin reductase component: thcD.
  N-Cyclohexylformamide <=> Cyclohexyl isocyanide. N-Cyclohexylformamide <=> Cyclohexyl isocyanide + H2O (R05771, EC 4.2.1.103). Catalysed by cyclohexyl-isocyanide hydratase: inhA (AMEJIAPC_01081).
  (R)-Limonene <=> Limonene-1,2-epoxide. (R)-Limonene + NADH + Oxygen + H+ <=> Limonene-1,2-epoxide + NAD+ + H2O (R06398, EC 1.14.13.107). Catalysed by limonene 1,2-monooxygenase: limB (AMEJIAPC_02422).
  Limonene-1,2-epoxide <=> Limonene-1,2-diol. Limonene-1,2-epoxide + H2O <=> Limonene-1,2-diol (R05784, EC 3.3.2.8). Catalysed by limonene-1,2-epoxide hydrolase: ephG (AMEJIAPC_01663).
  4'-Hydroxyacetophenone <=> 4-Hydroxyphenyl acetate. 4'-Hydroxyacetophenone + NADPH + H+ + Oxygen <=> 4-Hydroxyphenyl acetate + NADP+ + H2O (R06892, EC 1.14.13.84). Catalysed by 4-hydroxyacetophenone monooxygenase: hapE (AMEJIAPC_00996).
  1-Hydroxymethylnaphthalene <=> 1-Naphthaldehyde. 1-Hydroxymethylnaphthalene + NAD+ <=> 1-Naphthaldehyde + NADH + H+ (R06917, EC 1.1.1.1). Catalysed by alcohol dehydrogenase, propanol-preferring: adhA.
  (2-Naphthyl)methanol <=> 2-Naphthaldehyde. (2-Naphthyl)methanol + NAD+ <=> 2-Naphthaldehyde + NADH + H+ (R06927, EC 1.1.1.1). Catalysed by alcohol dehydrogenase, propanol-preferring: adhA.
  2-Phenylacetamide <=> Phenylacetic acid. 2-Phenylacetamide + H2O <=> Phenylacetic acid + Ammonia (R02540, EC 3.5.1.4). Catalysed by amidase: gatA_1, amiC_1, gatA_3.
  beta-1,2,3,4,5,6-Hexachlorocyclohexane <=> beta-2,3,4,5,6-Pentachlorocyclohexanol. beta-1,2,3,4,5,6-Hexachlorocyclohexane + H2O <=> beta-2,3,4,5,6-Pentachlorocyclohexanol + Hydrochloric acid (R07669, EC 3.8.1.5). Catalysed by haloalkane dehalogenase: dhmA_2.
  beta-2,3,4,5,6-Pentachlorocyclohexanol <=> beta-2,3,5,6-Tetrachloro-1,4-cyclohexanediol. beta-2,3,4,5,6-Pentachlorocyclohexanol + H2O <=> beta-2,3,5,6-Tetrachloro-1,4-cyclohexanediol + Hydrochloric acid (R07670, EC 3.8.1.5). Catalysed by haloalkane dehalogenase: dhmA_2.
  Thiobenzamide <=> Thiobenzamide S-oxide. Thiobenzamide + Oxygen + NADPH + H+ <=> Thiobenzamide S-oxide + NADP+ + H2O (R07836, EC 1.14.13.-). Catalysed by monooxygenase: ethA_2 (AMEJIAPC_03720).
  Thiobenzamide S-oxide <=> Thiobenzamide S,S-dioxide. Thiobenzamide S-oxide + NADPH + H+ + Oxygen <=> Thiobenzamide S,S-dioxide + NADP+ + H2O (R07837, EC 1.14.13.-). Catalysed by monooxygenase: ethA_2.
  Benzamide <=> Benzoate. Benzamide + H2O <=> Benzoate + Ammonia (R05590, EC 3.5.1.4). Catalysed by amidase: gatA_1, amiC_1, gatA_3.
  Links (R)-(+)-Citronellal and Citronellate. (R)-(+)-Citronellal + NAD+ + H2O <=> Citronellate + NADH + H+ (R08087, EC 1.2.1.-). Catalysed by citronellol/citronellal dehydrogenase: hcaB_3 (AMEJIAPC_03536).
  Links (S)-(-)-Citronellal and Citronellate. (S)-(-)-Citronellal + NAD+ + H2O <=> Citronellate + NADH + H+ (R08096, EC 1.2.1.-). Catalysed by citronellol/citronellal dehydrogenase: hcaB_3.
  (S)-Limonene <=> (4S)-Limonene-1,2-epoxide. (S)-Limonene + NADH + H+ + Oxygen <=> (4S)-Limonene-1,2-epoxide + NAD+ + H2O (R09385, EC 1.14.13.107). Catalysed by limonene 1,2-monooxygenase: limB.
  (4S)-Limonene-1,2-epoxide <=> (1R,2R,4S)-Limonene-1,2-diol. (4S)-Limonene-1,2-epoxide + H2O <=> (1R,2R,4S)-Limonene-1,2-diol (R09387, EC 3.3.2.8). Catalysed by limonene-1,2-epoxide hydrolase: ephG.
  (S)-Limonene <=> (4S)-Limonene-1,2-epoxide. (S)-Limonene + NADPH + Oxygen + H+ <=> (4S)-Limonene-1,2-epoxide + NADP+ + H2O (R09389, EC 1.14.13.107). Catalysed by limonene 1,2-monooxygenase: limB.
  (R)-Limonene <=> Limonene-1,2-epoxide. (R)-Limonene + NADPH + Oxygen + H+ <=> Limonene-1,2-epoxide + NADP+ + H2O (R09393, EC 1.14.13.107). Catalysed by limonene 1,2-monooxygenase: limB.
  1D-chiro-Inositol <=> 1-Keto-D-chiro-inositol. 1D-chiro-Inositol + NAD+ <=> 1-Keto-D-chiro-inositol + NADH + H+ (R09951, EC 1.1.1.369). Catalysed by myo-inositol 2-dehydrogenase / D-chiro-inositol 1-dehydrogenase: iolG_3, iolG_4.
  Links beta-Citronellol and (R)-(+)-Citronellal. beta-Citronellol + NAD+ <=> (R)-(+)-Citronellal + NADH + H+ (R10125, EC 1.1.1.-). Catalysed by citronellol/citronellal dehydrogenase: hcaB_3.
  Links (-)-Citronellol and (S)-(-)-Citronellal. (-)-Citronellol + NAD+ <=> (S)-(-)-Citronellal + NADH + H+ (R10126, EC 1.1.1.-). Catalysed by citronellol/citronellal dehydrogenase: hcaB_3.
  3,24-Dioxocholest-4-en-26-oyl-CoA <=> 3-Oxochol-4-en-24-oyl-CoA. 3,24-Dioxocholest-4-en-26-oyl-CoA + CoA <=> 3-Oxochol-4-en-24-oyl-CoA + Propanoyl-CoA (R13467, EC 2.3.1.16). Catalysed by acetyl-CoA acyltransferase: fadA_1, fadA5, fadA_2, fadA_3.
  3,22-Dioxochol-4-en-24-oyl-CoA <=> 3-Oxopregnene-20-carboxyl-CoA. 3,22-Dioxochol-4-en-24-oyl-CoA + CoA <=> 3-Oxopregnene-20-carboxyl-CoA + Acetyl-CoA (R13471, EC 2.3.1.16). Catalysed by acetyl-CoA acyltransferase: fadA_1, fadA5, fadA_2, fadA_3.
  3-[(3aS,4S,5R,7aS)-5-Hydroxy-7a-methyl-1-oxooctahydro-1H-inden-4-yl]-3-oxopropanoyl-CoA <=> (3aS,4S,5R,7aS)-5-Hydroxy-7a-methyl-1-oxooctahydro-1H-indene-4-carboxyl-CoA + Acetyl-CoA. 3-[(3aS,4S,5R,7aS)-5-Hydroxy-7a-methyl-1-oxooctahydro-1H-inden-4-yl]-3-oxopropanoyl-CoA + CoA <=> (3aS,4S,5R,7aS)-5-Hydroxy-7a-methyl-1-oxooctahydro-1H-indene-4-carboxyl-CoA + Acetyl-CoA (R13479, EC 2.3.1.16). Catalysed by acetyl-CoA acyltransferase: fadA_1, fadA5, fadA_2, fadA_3.
  9-Carboxy-6-methyl-3,7-dioxononanoyl-CoA <=> 7-Carboxy-4-methyl-5-oxoheptanoyl-CoA. 9-Carboxy-6-methyl-3,7-dioxononanoyl-CoA + CoA <=> 7-Carboxy-4-methyl-5-oxoheptanoyl-CoA + Acetyl-CoA (R13483, EC 2.3.1.16). Catalysed by acetyl-CoA acyltransferase: fadA_1, fadA5, fadA_2, fadA_3.
  4-Nitrobenzoate <=> 4-Hydroxylaminobenzoate. 4-Nitrobenzoate + 2 NADPH + 2 H+ <=> 4-Hydroxylaminobenzoate + 2 NADP+ + H2O (R13557, EC 1.7.1.-). Catalysed by 4-nitrobenzoate reductase: nbzA_3 (AMEJIAPC_03736).

Other genes on the map:
  smtB_2 (AMEJIAPC_02250): alpha-methylacyl-CoA racemase [K01796; EC 5.1.99.4]
  fdxE_1 (AMEJIAPC_02123): ferredoxin, 2Fe-2S [K04755]
  fdxE_2 (AMEJIAPC_04124): ferredoxin, 2Fe-2S [K04755]

Modules complete in this genome:
  Pentose phosphate pathway, non-oxidative phase, fructose-6P => ribose-5P (M00007)
  Entner-Doudoroff pathway, glucose-6P => glyceraldehyde-3P + pyruvate (M00008)
  CAM (Crassulacean acid metabolism), dark (M00168)
  CAM (Crassulacean acid metabolism), light (M00169)
